# De Novo Triacylglycerol Biosynthesis TG(i-20:0/12:0/i-24:0) (SMP0103718, PW104758)

Organism: Mus musculus
Category: Metabolic

## Description
A triglyceride (TG, triacylglycerol, TAG, or triacylglyceride) is an ester derived from glycerol and three fatty acids. Triglycerides are the main constituents of body fat in humans and other animals, as well as vegetable fat. They are also present in the blood to enable the bidirectional transference of adipose fat and blood glucose from the liver, and are a major component of human skin oils (Wikipedia). De novo biosynthesis of triglycerides is also known as the phosphatidic acid pathway, and it is mainly associated with the liver and adipose tissue. All membrane-localized enzymes are coloured dark green in the image. First, dihydroxyacetone phosphate (or glycerone phosphate) from glycolysis is used by the cytosolic enzyme glycerol-3-phosphate dehydrogenase [NAD(+)] to synthesize sn-glycerol 3-phosphate. Second, the mitochondrial outer membrane enzyme glycerol-3-phosphate acyltransferase esterifies an acyl-group to the sn-1 position of sn-glycerol 3-phosphate to form 1-acyl-sn-glycerol 3-phosphate (lysophosphatidic acid or LPA). The next three steps are localized to the endoplasmic reticulum membrane. The enzyme 1-acyl-sn-glycerol-3-phosphate acyltransferase converts LPA into phosphatidic acid (1,2-diacyl-sn-glycerol 3-phosphate) by esterifying an acyl-group to the sn-2 position of the glycerol backbone. Next, magnesium-dependent phosphatidate phosphatase catalyzes the conversion of phosphatidic acid into diacylglycerol. Last, the enzyme diacylglycerol O-acyltransferase synthesizes triacylglycerol from diacylglycerol and a fatty acyl-CoA.

## Steps
1. NADH + Dihydroxyacetone phosphate + Hydrogen Ion => NAD + Glycerol 3-phosphate; enzyme: Glycerol-3-phosphate dehydrogenase [NAD(+)], cytoplasmic (Gpd1)
2. Isoeicosanoyl-CoA + Glycerol 3-phosphate => Coenzyme A + LPA(i-20:0/0:0); enzyme: Glycerol-3-phosphate acyltransferase 1, mitochondrial (Gpam)
3. Transport: LPA(i-20:0/0:0) [Mitochondrial Outer Membrane] => LPA(i-20:0/0:0) [Endoplasmic Reticulum Membrane]
4. LPA(i-20:0/0:0) + Lauroyl-CoA => Coenzyme A + PA(i-20:0/12:0); enzyme: 1-acyl-sn-glycerol-3-phosphate acyltransferase beta (Agpat2)
5. Water + PA(i-20:0/12:0) => DG(i-20:0/12:0/0:0) + Phosphate; enzyme: Phosphatidate phosphatase LPIN1 (Lpin1)
6. Isotetracosanoyl-CoA + DG(i-20:0/12:0/0:0) => Coenzyme A + TG(i-20:0/12:0/i-24:0); enzyme: Diacylglycerol O-acyltransferase 1 (Dgat1)

## Linked pathways
Glycolysis via Dihydroxyacetone phosphate

## Proteins
Diacylglycerol O-acyltransferase 1 (Dgat1, Q9Z2A7); Glycerol-3-phosphate acyltransferase 1, mitochondrial (Gpam, Q61586); Phosphatidate phosphatase LPIN1 (Lpin1, Q91ZP3); 1-acyl-sn-glycerol-3-phosphate acyltransferase beta (Agpat2, Q8K3K7); Glycerol-3-phosphate dehydrogenase [NAD(+)], cytoplasmic (Gpd1, P13707)

## Metabolites
Coenzyme A; DG(i-20:0/12:0/0:0); Dihydroxyacetone phosphate; Glycerol 3-phosphate; Hydrogen Ion; Isoeicosanoyl-CoA; Isotetracosanoyl-CoA; LPA(i-20:0/0:0); Lauroyl-CoA; NAD; NADH; PA(i-20:0/12:0); Phosphate; TG(i-20:0/12:0/i-24:0); Water